521097.5 (emmamglass/PATHGENN): One carbon pool by folate
Organism: Capnocytophaga ochracea DSM 7271
14 reactions and 12 genes.
The model file names no subsystems; reactions are grouped by the subsystem or pathway that their identifiers have in BiGG, VMH, KEGG or MetaCyc, so a group may be only a fragment of its pathway.
Gene identifiers with a prefix, such as coc:Coch_1800, appear to be sequence matches in KEGG and can belong to other species.

1. 5-Formyltetrahydrofolate Cyclo-Ligase, EC 6.3.3.2
   ATP + 5-Formyltetrahydrofolate → ADP + Phosphate + 5-10-Methenyltetrahydrofolate  (cytosol)
   Genes: coc:Coch_1800 or lpil:LIP_0154

2. N2-Formyl-N1-(5-phospho-D-ribosyl)glycinamide formyltransferase, EC 2.1.2.2
   2 H+ + Tetrahydrofolate + N-Formyl-GAR ⇌ H2O + 5-10-Methenyltetrahydrofolate + GAR  (cytosol)
   Genes: coc:Coch_0719

3. Methenyltetrahydrofolate Cyclohydrolase, EC 3.5.4.9
   H+ + 10-Formyltetrahydrofolate ⇌ H2O + 5-10-Methenyltetrahydrofolate  (cytosol)
   Genes: coc:Coch_1786

4. Methylenetetrahydrofolate Dehydrogenase (Nadp+), EC 1.5.1.5
   NADPH + 5-10-Methenyltetrahydrofolate ⇌ NADP + 5-10-Methylenetetrahydrofolate  (cytosol)
   Genes: coc:Coch_1786

5. 5-Methyltetrahydrofolate:Nad+ Oxidoreductase, EC 1.5.1.20
   NADH + H+ + 5-10-Methylenetetrahydrofolate ⇌ 5-Methyltetrahydrofolate + NAD  (cytosol)
   Genes: coc:Coch_0413

6. 5,10-methylenetetrahydrofolate reductase (FADH)-(NADP), EC 1.5.1.20
   NADPH + H+ + 5-10-Methylenetetrahydrofolate ⇌ NADP + 5-Methyltetrahydrofolate  (cytosol)
   Genes: coc:Coch_0413

7. 10-Formyltetrahydrofolate:L-methionyl-tRNA N-formyltransferase, EC 2.1.2.9
   10-Formyltetrahydrofolate + L-Methionyl-tRNA ⇌ N-Formylmethionyl-tRNA + H+ + Tetrahydrofolate  (cytosol)
   Genes: esi:Exig_1926 or coc:Coch_1490 or srb:P148_SR1C001G0826

8. 5,6,7,8-Tetrahydrofolate:Nadp+ Oxidoreductase, EC 1.5.1.3
   Folate + 2 NADPH + 2 H+ ⇌ 2 NADP + Tetrahydrofolate  (cytosol)
   Genes: coc:Coch_0487 or oci:FEZ18_09775

9. 5,6,7,8-tetrahydrofolate:NADP+ oxidoreductase, EC 1.5.1.3
   NADP + Tetrahydrofolate ⇌ NADPH + H+ + Dihydrofolate  (cytosol)
   Genes: coc:Coch_0487 or oci:FEZ18_09775

10. Dihydrofolate:NAD+ oxidoreductase, EC 1.5.1.3
   Dihydrofolate + NAD ⇌ NADH + H+ + Folate  (cytosol)
   Genes: coc:Coch_0487 or oci:FEZ18_09775

11. 5,6,7,8-Tetrahydrofolate:NAD+ oxidoreductase, EC 1.5.1.3
   2 NAD + Tetrahydrofolate ⇌ 2 NADH + 2 H+ + Folate  (cytosol)
   Genes: coc:Coch_0487 or oci:FEZ18_09775

12. Dihydrofolate:NADP+ oxidoreductase, EC 1.5.1.3
   NADP + Dihydrofolate ⇌ NADPH + H+ + Folate  (cytosol)
   Genes: coc:Coch_0487 or oci:FEZ18_09775

13. 5,6,7,8-Tetrahydrofolate:NAD+ oxidoreductase, EC 1.5.1.3
   NADH + H+ + Dihydrofolate ⇌ NAD + Tetrahydrofolate  (cytosol)
   Genes: coc:Coch_0487 or oci:FEZ18_09775

14. Formate--Tetrahydrofolate Ligase, EC 6.3.4.3
   ATP + Formate + Tetrahydrofolate ⇌ ADP + Phosphate + 10-Formyltetrahydrofolate  (cytosol)
   Genes: asac:ATHSA_0965 or coc:Coch_0451